Glucocorticoid biosynthesis in Homo sapiens
Subsystem of blankName (saracardoso/Metabolic_Models), a genome-scale metabolic model of Homo sapiens. It holds 11 reactions and 8 genes.

- NAD+ + pregnenolone → H+ + NADH + pregn-5-ene-3,20-dione in the cytosol. MAR01979 (EC 1.1.1.145), encoded by HSD3B1 or HSD3B2. PMID 2243100, 2770297, 1944309, 12832414. Closed in the default model.
- pregn-5-ene-3,20-dione → progesterone in the cytosol. MAR01980 (EC 5.3.3.1), encoded by HSD3B1 or HSD3B2. PMID 2243100, 2770297, 1944309, 12832414. Closed in the default model.
- H+ + NADPH + O2 + progesterone → 17alpha-hydroxyprogesterone + H2O + NADP+ in the cytosol. MAR01981 (EC 1.14.99.9), encoded by CYP17A1. PMID 10406467.
- 17alpha-hydroxyprogesterone + NADPH + O2 → 4-androstene-3,17-dione + acetate + H2O + NADP+ in the cytosol. MAR01985 (EC 1.14.99.-), encoded by CYP17A1 or BCO2. PMID 7578007, 10049998, 10049998, 7578007. Closed in the default model.
- 17alpha-hydroxyprogesterone + H+ + NADPH + O2 → 11-deoxycortisol + H2O + NADP+ in the cytosol. MAR01988 (EC 1.14.99.10), encoded by CYP21A2. PMID 3487786, 3038528.
- 17alpha-hydroxyprogesterone + NADPH + O2 ⇌ 4-androstene-3,17-dione + acetate + H2O + NADP+ in the endoplasmic reticulum. MAR01987 (EC 1.14.99.-), encoded by CYP17A1 or BCO2. PMID 7578007, 10049998, 10049998, 7578007.
- 11-deoxycortisol + H+ + NADPH + O2 → cortisol + H2O + NADP+ in the mitochondria. MAR01995 (EC 1.14.15.4), encoded by CYP11B1 or CYP11B2. PMID 2592361, 1741400, 9536209. Closed in the default model.
- cortisol + H+ + 2 NADPH + O2 → 11beta-hydroxyandrost-4-ene-3,17-dione + acetate + 2 H2O + 2 NADP+ in the mitochondria. MAR02000 (EC 1.14.15.4, 1.14.99.-), encoded by CYP17A1 or CYP11B1 or CYP11B2 or BCO2. PMID 10049998.
- cortisol + NADP+ → cortisone + H+ + NADPH in the cytosol. MAR01996 (EC 1.1.1.146), encoded by HSD11B1. PMID 1885595. Closed in the default model.
- cortisol + H+ + 2 NADPH + O2 → 11beta-hydroxyandrost-4-ene-3,17-dione + acetate + 2 H2O + 2 NADP+ in the cytosol. MAR01999 (EC 1.14.15.4, 1.14.99.9), encoded by CYP17A1 or CYP11B1 or CYP11B2 or BCO2. PMID 10049998.
- cortisol + H+ + 2 NADPH + O2 → 11beta-hydroxyandrost-4-ene-3,17-dione + acetate + 2 H2O + 2 NADP+ in the endoplasmic reticulum. MAR02001 (EC 1.14.15.4, 1.14.99.-), encoded by CYP17A1 or CYP11B1 or CYP11B2 or BCO2. PMID 10049998.